One subsystem of Path2Models BMID000000141614, a genome-scale metabolic model of Acetobacter pasteurianus IFO 3283-22: 2 reactions and 3 genes.
The model assigns no subsystems; reactions are grouped by the KEGG pathway of their KEGG reaction, so a group may be only a fragment of its pathway. Arrows are two-way because the pipeline did not curate directions.

- H(+) + NADH(2-) + retinal <-> all-trans-retinol + NAD(+) in the intracellular. retinol:NAD+ oxidoreductase (EC 1.1.1.1, 1.1.1.105), encoded by APA22_00250 or APA22_08590 or APA22_12700. KEGG R02124.
- H(+) + retinal + NADPH <-> all-trans-retinol + NADP(+) in the intracellular. retinol: NADP+ oxidoreductase (EC 1.1.1.-, 1.1.1.105, 1.1.1.300), encoded by APA22_00250 or APA22_08590 or APA22_12700. KEGG R08379.

Subsystem: Retinol metabolism